Exchange and demand reactions in Mycoplasma conjunctivae HRC 581T
Subsystem of EMBL GEMs Mycoplasma conjunctivae HRC 581T, a genome-scale metabolic model of Mycoplasma conjunctivae HRC 581T. It holds 99 reactions.

Boundary reactions, extracellular space, both ways: H2O; H+; L-Leucine; 3'-AMP; 3'-cmp; 3'-GMP; 3'-UMP; 4-Aminobenzoate; L-Alanine; Chloride; Acetaldehyde; N-Acetyl-D-galactosamine 1-phosphate; Phosphate; Riboflavin; Adenosine; Ammonium; L-Malate; L-Asparagine; D-Alanine; L-Glutamine; L-Threonine; L-Arginine; AMP; Cys-Gly; Fe3+; L-Lysine; Ornithine; L-Ascorbate; L-Aspartate; L-Phenylalanine; Potassium; Butyrate (n-C4:0); Benzoate; Calcium; Magnesium; Mn2+; Co2+; Zinc; CMP; CO2; Coenzyme A; Cu2+; O2; Cytidine; Deoxyadenosine; DAMP; Deoxycytidine; DIMP; DTMP; DUMP; Deoxyuridine; Ethanolamine; H2; Fe2+; Folate; D-Fructose; D-Glucose 1-phosphate; Alpha-D-Galactose 1-phosphate; Galactitol; D-Glucuronate 1-phosphate; Glycerol 3-phosphate; D-Glyceraldehyde; Glycolate; Glycerol; GMP; Guanosine; Hydrogen sulfide; L-Histidine; L-Isoleucine; L-Lactate; D-Mannose 1-phosphate; D-Mannose 6-phosphate; D-Mannose; L-Methionine; D-Mannitol; Undecaprenyl-diphospho-N-acetylmuramoyl-(N-acetylglucosamine)-L-ala-D-glu-meso-2,6-diaminopimeloyl-D-ala-D-ala; Nicotinate; NMN; UMP; L-Prolinylglycine; Putrescine; Pyridoxine; Quinate; Sulfate; L-Tryptophan; L-Tyrosine; L-Valine; UDPgalactose; Urea; D-Ribose; Sulfur; Thiamin; Thymidine; Thymine; UDP-N-acetyl-D-galactosamine; UDP-D-glucuronate; Uracil; Xanthosine 5'-phosphate; Xanthosine.